A KEGG organism pathway
Organism: Streptomyces lividans (Prokaryotes > Bacteria > Actinomycetota > Streptomyces) (part 5 of 10)
The steps and any description are KEGG's general ones. This genome's genes are matched to them by orthology.

[Reaction sequence 64 (genes listed for only part of it)]
Step 1: Phosphoenolpyruvate + D-Erythrose 4-phosphate <=> 2-Dehydro-3-deoxy-D-arabino-heptonate 7-phosphate. Phosphoenolpyruvate + D-Erythrose 4-phosphate + H2O <=> 2-Dehydro-3-deoxy-D-arabino-heptonate 7-phosphate + Orthophosphate (R01826, EC 2.5.1.54). Catalysed by 3-deoxy-7-phosphoheptulonate synthase: aroH1 (SLIV_21640), aroH2 (SLIV_27130).
Step 2: 2-Dehydro-3-deoxy-D-arabino-heptonate 7-phosphate <=> 3-Dehydroquinate. 2-Dehydro-3-deoxy-D-arabino-heptonate 7-phosphate <=> 3-Dehydroquinate + Orthophosphate (R03083, EC 4.2.3.4). Catalysed by 3-dehydroquinate synthase: aroB (SLIV_30300).
Step 3: 3-Dehydroquinate <=> 3-Dehydroshikimate. 3-Dehydroquinate <=> 3-Dehydroshikimate + H2O (R03084, EC 4.2.1.10). Catalysed by 3-dehydroquinate dehydratase II: aroQ (SLIV_27910).
Step 4: 3-Dehydroshikimate <=> Shikimate. Reaction R02413. No gene is listed for this step.
Step 5: Shikimate <=> Shikimate 3-phosphate. ATP + Shikimate <=> ADP + Shikimate 3-phosphate (R02412, EC 2.7.1.71). Catalysed by shikimate kinase: aroK (SLIV_30295).
Step 6: Shikimate 3-phosphate <=> 5-O-(1-Carboxyvinyl)-3-phosphoshikimate. Phosphoenolpyruvate + Shikimate 3-phosphate <=> Orthophosphate + 5-O-(1-Carboxyvinyl)-3-phosphoshikimate (R03460, EC 2.5.1.19). Catalysed by 3-phosphoshikimate 1-carboxyvinyltransferase: aroA (SLIV_12305).
Step 7: 5-O-(1-Carboxyvinyl)-3-phosphoshikimate <=> Chorismate. 5-O-(1-Carboxyvinyl)-3-phosphoshikimate <=> Chorismate + Orthophosphate (R01714, EC 4.2.3.5). Catalysed by chorismate synthase: aroC (SLIV_30290).

[Reaction sequence 65]
Step 1: L-Glutamine <=> Carbamoyl phosphate. Reaction R00575 (carB, carA), as in step 2 of reaction sequence 27.
Step 2: Carbamoyl phosphate <=> N-Carbamoyl-L-aspartate. Carbamoyl phosphate + L-Aspartate <=> Orthophosphate + N-Carbamoyl-L-aspartate (R01397, EC 2.1.3.2). Catalysed by aspartate carbamoyltransferase catalytic subunit: pyrB (SLIV_30335).
Step 3: N-Carbamoyl-L-aspartate <=> (S)-Dihydroorotate. (S)-Dihydroorotate + H2O <=> N-Carbamoyl-L-aspartate (R01993, EC 3.5.2.3). Catalysed by dihydroorotase: pyrC (SLIV_30340).
Step 4: (S)-Dihydroorotate <=> Orotate. (S)-Dihydroorotate + Quinone <=> Orotate + Hydroquinone (R01868, EC 1.3.5.2). Catalysed by dihydroorotate dehydrogenase: pyrD (SLIV_30360).
Step 5: Orotate + 5-Phospho-alpha-D-ribose 1-diphosphate <=> Orotidine 5'-phosphate. Orotidine 5'-phosphate + Diphosphate <=> Orotate + 5-Phospho-alpha-D-ribose 1-diphosphate (R01870, EC 2.4.2.10). Catalysed by orotate phosphoribosyltransferase: pyrE (SLIV_20040).
Step 6: Orotidine 5'-phosphate <=> UMP. Orotidine 5'-phosphate <=> UMP + CO2 (R00965, EC 4.1.1.23). Catalysed by orotidine-5'-phosphate decarboxylase: pyrF (SLIV_30365).

[Reaction sequence 66]
Step 1: 5-Amino-6-(1-D-ribitylamino)uracil <=> 5-Amino-5-(4-hydroxybenzyl)-6-(D-ribitylimino)-5,6-dihydrouracil. 5-Amino-6-(1-D-ribitylamino)uracil + L-Tyrosine + S-Adenosyl-L-methionine <=> 5-Amino-5-(4-hydroxybenzyl)-6-(D-ribitylimino)-5,6-dihydrouracil + Iminoglycine + L-Methionine + 5'-Deoxyadenosine (R12161, EC 2.5.1.147). Catalysed by FO synthase: fbiC (SLIV_16290).
Step 2: 5-Amino-5-(4-hydroxybenzyl)-6-(D-ribitylimino)-5,6-dihydrouracil <=> 7,8-Didemethyl-8-hydroxy-5-deazariboflavin. 5-Amino-5-(4-hydroxybenzyl)-6-(D-ribitylimino)-5,6-dihydrouracil + S-Adenosyl-L-methionine <=> 7,8-Didemethyl-8-hydroxy-5-deazariboflavin + Ammonia + L-Methionine + 5'-Deoxyadenosine (R12162, EC 4.3.1.32). Catalysed by FO synthase: fbiC.
Step 3: New starting compound: (2S)-2-Phospholactate <=> (2S)-Lactyl-2-diphospho-5'-guanosine. (2S)-2-Phospholactate + GTP <=> (2S)-Lactyl-2-diphospho-5'-guanosine + Diphosphate (R09397, EC 2.7.7.68). Catalysed by 2-phospho-L-lactate/phosphoenolpyruvate guanylyltransferase: cofC (SLIV_10690).
Step 4: (2S)-Lactyl-2-diphospho-5'-guanosine + 7,8-Didemethyl-8-hydroxy-5-deazariboflavin <=> Coenzyme F420-0. 7,8-Didemethyl-8-hydroxy-5-deazariboflavin + (2S)-Lactyl-2-diphospho-5'-guanosine <=> Coenzyme F420-0 + GMP (R09398, EC 2.7.8.28). Catalysed by LPPG:FO 2-phospho-L-lactate transferase: cofD (SLIV_22515).
Step 5: Coenzyme F420-0 <=> Coenzyme F420-1. Coenzyme F420-0 + GTP + L-Glutamate <=> Coenzyme F420-1 + GDP + Orthophosphate (R09399, EC 6.3.2.31). Catalysed by dehydro coenzyme F420 reductase / coenzyme F420-0:L-glutamate ligase / coenzyme F420-1:gamma-L-glutamate ligase: fbiB (SLIV_22510).
Step 6: Coenzyme F420-1 <=> Coenzyme F420. Coenzyme F420-1 + GTP + L-Glutamate <=> Coenzyme F420 + GDP + Orthophosphate (R09400, EC 6.3.2.34). Catalysed by dehydro coenzyme F420 reductase / coenzyme F420-0:L-glutamate ligase / coenzyme F420-1:gamma-L-glutamate ligase: fbiB.

[Reaction sequence 67 (genes listed for only part of it)]
Step 1: p-Xylene <=> 4-Methylbenzyl alcohol. Reaction R05288. No gene is listed for this step.
Step 2: 4-Methylbenzyl alcohol <=> p-Tolualdehyde. 4-Methylbenzyl alcohol + NAD+ <=> p-Tolualdehyde + NADH + H+ (R05282, EC 1.1.1.90). Catalysed by aryl-alcohol dehydrogenase: SLIV_04610, SLIV_06215, SLIV_32875.
Step 3: p-Tolualdehyde <=> Toluate. p-Tolualdehyde + NADP+ + H2O <=> Toluate + NADPH + H+ (R05289, EC 1.2.1.28). Catalysed by benzaldehyde dehydrogenase (NAD): xylC (SLIV_02130).
Step 4: New starting compound: o-Xylene <=> 2-Methylbenzyl alcohol. Reaction R05442. No gene is listed for this step.
Step 5: 2-Methylbenzyl alcohol <=> 2-Methylbenzaldehyde. 2-Methylbenzyl alcohol + NAD+ <=> 2-Methylbenzaldehyde + NADH + H+ (R05348, EC 1.1.1.90). Catalysed by aryl-alcohol dehydrogenase: SLIV_04610, SLIV_06215, SLIV_32875.
Step 6: 2-Methylbenzaldehyde <=> o-Toluate. 2-Methylbenzaldehyde + NADP+ + H2O <=> o-Toluate + NADPH + H+ (R05663, EC 1.2.1.28). Catalysed by benzaldehyde dehydrogenase (NAD): xylC.
Step 7: New starting compound: m-Xylene <=> 3-Methylbenzyl alcohol. Reaction R05443. No gene is listed for this step.
Step 8: 3-Methylbenzyl alcohol <=> 3-Methylbenzaldehyde. 3-Methylbenzyl alcohol + NAD+ <=> 3-Methylbenzaldehyde + NADH + H+ (R05347, EC 1.1.1.90). Catalysed by aryl-alcohol dehydrogenase: SLIV_04610, SLIV_06215, SLIV_32875.
Step 9: 3-Methylbenzaldehyde <=> m-Methylbenzoate. 3-Methylbenzaldehyde + NADP+ + H2O <=> m-Methylbenzoate + NADPH + H+ (R05664, EC 1.2.1.28). Catalysed by benzaldehyde dehydrogenase (NAD): xylC.

[Reaction sequence 68 (genes listed for only part of it)]
Step 1: L-Tryptophan <=> L-Formylkynurenine. L-Tryptophan + Oxygen <=> L-Formylkynurenine (R00678, EC 1.13.11.11). Catalysed by tryptophan 2,3-dioxygenase: kynA (SLIV_20060).
Step 2: L-Formylkynurenine <=> L-Kynurenine. Reaction R01959. No gene is listed for this step.
Step 3: L-Kynurenine <=> 3-Hydroxy-L-kynurenine. Reaction R01960. No gene is listed for this step.
Step 4: 3-Hydroxy-L-kynurenine <=> 3-Hydroxyanthranilate. 3-Hydroxy-L-kynurenine + H2O <=> 3-Hydroxyanthranilate + L-Alanine (R02668, EC 3.7.1.3). Catalysed by kynureninase: kynU (SLIV_20065).
Step 5: 3-Hydroxyanthranilate <=> 2-Amino-3-carboxymuconate semialdehyde. Reaction R02665. No gene is listed for this step.
Step 6: 2-Amino-3-carboxymuconate semialdehyde <=> Quinolinate. Quinolinate + H2O <=> 2-Amino-3-carboxymuconate semialdehyde (R04293). Non-enzymatic.
Step 7: Quinolinate <=> Nicotinate D-ribonucleotide. Reaction R03348 (nadC), as in step 3 of reaction sequence 21.
Step 8: Nicotinate D-ribonucleotide <=> Deamino-NAD+. Reaction R03005 (nadD), as in step 4 of reaction sequence 21.
Step 9: Deamino-NAD+ <=> NAD+. Reaction R00189 (nadE), as in step 5 of reaction sequence 21. Alternatively: Reaction R00257 (nadE2), as in step 5 of reaction sequence 21.

[Reaction sequence 69 (genes listed for only part of it)]
Step 1: Sulfur-carrier protein <=> Adenylyl-[sulfur-carrier protein]. Reaction R07459. No gene is listed for this step.
Step 2: Adenylyl-[sulfur-carrier protein] <=> Thiocarboxy-[sulfur-carrier protein]. Reaction R07461. No gene is listed for this step.
Step 3: New starting compound: Glycine <=> Iminoglycine. Glycine + Oxygen <=> Iminoglycine + Hydrogen peroxide (R07463, EC 1.4.3.19). Catalysed by glycine oxidase: SLIV_27170.
Step 4: 1-Deoxy-D-xylulose 5-phosphate + Iminoglycine + Thiocarboxy-[sulfur-carrier protein] <=> 2-[(2R,5Z)-2-Carboxy-4-methylthiazol-5(2H)-ylidene]ethyl phosphate. 1-Deoxy-D-xylulose 5-phosphate + Iminoglycine + Thiocarboxy-[sulfur-carrier protein] <=> 2-[(2R,5Z)-2-Carboxy-4-methylthiazol-5(2H)-ylidene]ethyl phosphate + Sulfur-carrier protein + 2 H2O (R10247, EC 2.8.1.10). Catalysed by thiazole synthase: thiG (SLIV_27160).
Step 5: 2-[(2R,5Z)-2-Carboxy-4-methylthiazol-5(2H)-ylidene]ethyl phosphate <=> 2-(2-Carboxy-4-methylthiazol-5-yl)ethyl phosphate. Reaction R09977. No gene is listed for this step.
Step 6: New starting compound: Aminoimidazole ribotide <=> 4-Amino-2-methyl-5-(phosphooxymethyl)pyrimidine. Aminoimidazole ribotide + S-Adenosyl-L-methionine <=> 4-Amino-2-methyl-5-(phosphooxymethyl)pyrimidine + 5'-Deoxyadenosine + L-Methionine + Formate + CO (R03472, EC 4.1.99.17). Catalysed by phosphomethylpyrimidine synthase: thiC (SLIV_18625).
Step 7: 4-Amino-2-methyl-5-(phosphooxymethyl)pyrimidine <=> 4-Amino-5-hydroxymethyl-2-methylpyrimidine diphosphate. ATP + 4-Amino-2-methyl-5-(phosphooxymethyl)pyrimidine <=> ADP + 4-Amino-5-hydroxymethyl-2-methylpyrimidine diphosphate (R04509, EC 2.7.4.7). Catalysed by hydroxymethylpyrimidine/phosphomethylpyrimidine kinase: thiD (SLIV_10660).
Step 8: 4-Amino-5-hydroxymethyl-2-methylpyrimidine diphosphate + 2-(2-Carboxy-4-methylthiazol-5-yl)ethyl phosphate <=> Thiamin monophosphate. 4-Amino-5-hydroxymethyl-2-methylpyrimidine diphosphate + 2-(2-Carboxy-4-methylthiazol-5-yl)ethyl phosphate <=> Thiamin monophosphate + Diphosphate + CO2 (R10712, EC 2.5.1.3). Catalysed by thiamine-phosphate pyrophosphorylase: thiE (SLIV_27185).
Step 9: Thiamin monophosphate <=> Thiamin diphosphate. ATP + Thiamin monophosphate <=> ADP + Thiamin diphosphate (R00617, EC 2.7.4.16). Catalysed by thiamine-monophosphate kinase: SLIV_10665.

[Reaction sequence 70 (genes listed for only part of it)]
Step 1: D-Glucose 1-phosphate <=> ADP-glucose. ATP + D-Glucose 1-phosphate <=> Diphosphate + ADP-glucose (R00948, EC 2.7.7.27). Catalysed by glucose-1-phosphate adenylyltransferase: glgC (SLIV_33130).
Step 2: ADP-glucose <=> Amylose. Reaction R02421. No gene is listed for this step.
Step 3: Amylose <=> Starch (R02110, EC 2.4.1.18). Catalysed by 1,4-alpha-glucan branching enzyme: glgB2 (SLIV_02635), glgB1 (SLIV_11305).
Step 4: Starch <=> Maltodextrin. Starch + n H2O <=> (n+1) Maltodextrin (R11261, EC 3.2.1.68). Catalysed by isoamylase: SLIV_02605, glgX (SLIV_07730), SLIV_11225.
Step 5: Maltodextrin <=> 1-alpha-D-[(1->4)-alpha-D-Glucosyl](n-1)-alpha-D-glucopyranoside (R01824, EC 5.4.99.15). Catalysed by (1->4)-alpha-D-glucan 1-alpha-D-glucosylmutase: SLIV_07735.
Step 6: 1-alpha-D-[(1->4)-alpha-D-Glucosyl](n-1)-alpha-D-glucopyranoside <=> alpha,alpha-Trehalose. 1-alpha-D-[(1->4)-alpha-D-Glucosyl](n-1)-alpha-D-glucopyranoside + H2O <=> alpha,alpha-Trehalose + Maltodextrin (R11256, EC 3.2.1.141). Catalysed by maltooligosyltrehalose trehalohydrolase: treZ (SLIV_07750).

[Reaction sequence 71 (genes listed for only part of it)]
Step 1: L-Lysine <=> Cadaverine. L-Lysine <=> Cadaverine + CO2 (R00462, EC 4.1.1.18). Catalysed by lysine decarboxylase: rhbB (SLIV_23765).
Step 2: Cadaverine <=> 5-Aminopentanal. Cadaverine + 2-Oxoglutarate <=> 5-Aminopentanal + L-Glutamate (R12214, EC 2.6.1.82). Catalysed by putrescine aminotransferase: SLIV_31370.
Step 3: 5-Aminopentanal <=> 5-Aminopentanoate. Reaction R12215. No gene is listed for this step.
Step 4: 5-Aminopentanoate <=> 5-Oxopentanoate. Reaction R02274 (gabT), as in step 3 of reaction sequence 59.
Step 5: 5-Oxopentanoate <=> Glutarate. Reaction R02401 (gabD, gabD2, gabD1), as in step 4 of reaction sequence 59.
Step 6: Glutarate + 2-Oxoglutarate <=> (S)-2-Hydroxyglutarate + Succinate. Reaction R12216. No gene is listed for this step.
Step 7: (S)-2-Hydroxyglutarate <=> 2-Oxoglutarate. Reaction R12217 (lhgO), as in step 6 of reaction sequence 59.

[Reaction sequence 72 (genes listed for only part of it)]
Step 1: Uracil <=> 5,6-Dihydrouracil. Reaction R00978 or R00977. No gene is listed for this step.
Step 2: 5,6-Dihydrouracil <=> 3-Ureidopropionate. 5,6-Dihydrouracil + H2O <=> 3-Ureidopropionate (R02269, EC 3.5.2.2). Catalysed by dihydropyrimidinase: hyuA (SLIV_06355).
Step 3: 3-Ureidopropionate <=> beta-Alanine. 3-Ureidopropionate + H2O <=> beta-Alanine + CO2 + Ammonia (R00905, EC 3.5.1.6). Catalysed by beta-ureidopropionase: SLIV_06360, SLIV_06375; beta-ureidopropionase / N-carbamoyl-L-amino-acid hydrolase: SLIV_22335.
Step 4: New starting compound: Thymine <=> (R)-5,6-Dihydrothymine. Reaction R01415 or R11026. No gene is listed for this step.
Step 5: (R)-5,6-Dihydrothymine <=> (R)-3-Ureidoisobutyrate. (R)-5,6-Dihydrothymine + H2O <=> (R)-3-Ureidoisobutyrate (R03055, EC 3.5.2.2). Catalysed by dihydropyrimidinase: hyuA.
Step 6: (R)-3-Ureidoisobutyrate <=> (R)-3-Amino-2-methylpropanoate. (R)-3-Ureidoisobutyrate + H2O <=> (R)-3-Amino-2-methylpropanoate + CO2 + Ammonia (R04666, EC 3.5.1.6). Catalysed by beta-ureidopropionase: SLIV_06360, SLIV_06375; beta-ureidopropionase / N-carbamoyl-L-amino-acid hydrolase: SLIV_22335.

[Reaction sequence 73 (genes listed for only part of it)]
Step 1: Sedoheptulose 7-phosphate <=> D-glycero-beta-D-manno-Heptose 7-phosphate (R05645, EC 5.3.1.28). Catalysed by D-sedoheptulose 7-phosphate isomerase: gmhA (SLIV_07205).
Step 2: D-glycero-beta-D-manno-Heptose 7-phosphate <=> D-glycero-beta-D-manno-Heptose 1,7-bisphosphate. ATP + D-glycero-beta-D-manno-Heptose 7-phosphate <=> ADP + D-glycero-beta-D-manno-Heptose 1,7-bisphosphate (R05646, EC 2.7.1.167). Catalysed by D-beta-D-heptose 7-phosphate kinase / D-beta-D-heptose 1-phosphate adenosyltransferase: hldE (SLIV_07200).
Step 3: D-glycero-beta-D-manno-Heptose 1,7-bisphosphate <=> D-glycero-beta-D-manno-Heptose 1-phosphate. D-glycero-beta-D-manno-Heptose 1,7-bisphosphate + H2O <=> D-glycero-beta-D-manno-Heptose 1-phosphate + Orthophosphate (R05647, EC 3.1.3.82). Catalysed by D-glycero-D-manno-heptose 1,7-bisphosphate phosphatase: SLIV_07225.
Step 4: D-glycero-beta-D-manno-Heptose 1-phosphate <=> ADP-D-glycero-beta-D-manno-heptose. ATP + D-glycero-beta-D-manno-Heptose 1-phosphate <=> Diphosphate + ADP-D-glycero-beta-D-manno-heptose (R05644, EC 2.7.7.70). Catalysed by D-beta-D-heptose 7-phosphate kinase / D-beta-D-heptose 1-phosphate adenosyltransferase: hldE.
Step 5: ADP-D-glycero-beta-D-manno-heptose <=> ADP-L-glycero-beta-D-manno-heptose. Reaction R05176. No gene is listed for this step.

[Reaction sequence 74 (genes listed for only part of it)]
Step 1: L-Tyrosine <=> 3-(4-Hydroxyphenyl)pyruvate. L-Tyrosine + 2-Oxoglutarate <=> 3-(4-Hydroxyphenyl)pyruvate + L-Glutamate (R00734, EC 2.6.1.1, 2.6.1.9). Catalysed by aspartate aminotransferase: aspC (SLIV_15115); histidinol-phosphate aminotransferase: pat, hisC, SLIV_28420.
Step 2: 3-(4-Hydroxyphenyl)pyruvate <=> Homogentisate. 3-(4-Hydroxyphenyl)pyruvate + Oxygen <=> Homogentisate + CO2 (R02521, EC 1.13.11.27). Catalysed by 4-hydroxyphenylpyruvate dioxygenase: hpd (SLIV_23060).
Step 3: Homogentisate <=> 4-Maleylacetoacetate. Homogentisate + Oxygen <=> 4-Maleylacetoacetate (R02519, EC 1.13.11.5). Catalysed by homogentisate 1,2-dioxygenase: hmgA (SLIV_29170).
Step 4: 4-Maleylacetoacetate <=> 4-Fumarylacetoacetate. Reaction R03181. No gene is listed for this step.
Step 5: 4-Fumarylacetoacetate <=> Acetoacetate + Fumarate. Acetoacetate + Fumarate <=> 4-Fumarylacetoacetate + H2O (R01364, EC 3.7.1.2). Catalysed by fumarylacetoacetase: SLIV_15370.

[Reaction sequence 75 (genes listed for only part of it)]
Step 1: Acetyl-CoA <=> Malonyl-CoA. ATP + Acetyl-CoA + HCO3- <=> ADP + Orthophosphate + Malonyl-CoA (R00742, EC 6.4.1.2). Catalysed by acetyl-CoA/propionyl-CoA/long-chain acyl-CoA carboxylase, biotin carboxylase, biotin carboxyl carrier protein: bccA1 (SLIV_06790), bccA2 (SLIV_13770).
Step 2: Malonyl-CoA <=> Malonyl-[acyl-carrier protein]. Malonyl-CoA + Acyl-carrier protein <=> CoA + Malonyl-[acyl-carrier protein] (R01626, EC 2.3.1.39). Catalysed by [acyl-carrier-protein] S-malonyltransferase: fabD (SLIV_25765).
Step 3: From the substrate of step 1: Acetyl-CoA <=> Acetyl-[acyl-carrier protein]. Reaction R01624. No gene is listed for this step.
Step 4: Acetyl-[acyl-carrier protein] + Malonyl-[acyl-carrier protein] <=> Acetoacetyl-[acp]. Acetyl-[acyl-carrier protein] + Malonyl-[acyl-carrier protein] <=> Acetoacetyl-[acp] + CO2 + Acyl-carrier protein (R04355, EC 2.3.1.179). Catalysed by 3-oxoacyl-[acyl-carrier-protein] synthase II: SLIV_21450, SLIV_25750, SLIV_35200.
- Alternative to steps 3-4: Acetyl-CoA + Malonyl-[acyl-carrier protein] <=> Acetoacetyl-[acp]. Acetyl-CoA + Malonyl-[acyl-carrier protein] <=> Acetoacetyl-[acp] + CoA + CO2 (R10707, EC 2.3.1.180). Catalysed by 3-oxoacyl-[acyl-carrier-protein] synthase III: fabH4 (SLIV_05605), fabH2 (SLIV_21460), fabH1 (SLIV_25760), SLIV_31435.

[Reaction sequence 76 (genes listed for only part of it)]
Step 1: D-Gluconic acid <=> 2-Dehydro-3-deoxy-D-gluconate. Reaction R01538. No gene is listed for this step.
Step 2: 2-Dehydro-3-deoxy-D-gluconate <=> 2-Dehydro-3-deoxy-6-phospho-D-gluconate. ATP + 2-Dehydro-3-deoxy-D-gluconate <=> ADP + 2-Dehydro-3-deoxy-6-phospho-D-gluconate (R01541, EC 2.7.1.45). Catalysed by 2-dehydro-3-deoxygluconokinase: SLIV_13450, SLIV_33675.
Step 3: 2-Dehydro-3-deoxy-6-phospho-D-gluconate <=> D-Glyceraldehyde 3-phosphate + Pyruvate (R05605, EC 4.1.2.14). Catalysed by 2-dehydro-3-deoxyphosphogluconate aldolase / (4S)-4-hydroxy-2-oxoglutarate aldolase: SLIV_26230, SLIV_33670.
Step 4: D-Glyceraldehyde 3-phosphate <=> 3-Phospho-D-glyceroyl phosphate. Reaction R01061 (gap1, SLIV_04050, gap2), as in step 6 of reaction sequence 7.
Step 5: 3-Phospho-D-glyceroyl phosphate <=> 3-Phospho-D-glycerate. Reaction R01512 (pgk), as in step 7 of reaction sequence 7.

[Reaction sequence 77 (genes listed for only part of it)]
Step 1: GTP <=> (8S)-3',8-Cyclo-7,8-dihydroguanosine 5'-triphosphate. GTP + S-Adenosyl-L-methionine + Reduced acceptor <=> (8S)-3',8-Cyclo-7,8-dihydroguanosine 5'-triphosphate + 5'-Deoxyadenosine + L-Methionine + Acceptor (R09394, EC 4.1.99.22). Catalysed by GTP 3',8-cyclase: moaA (SLIV_28610).
Step 2: (8S)-3',8-Cyclo-7,8-dihydroguanosine 5'-triphosphate <=> Precursor Z. (8S)-3',8-Cyclo-7,8-dihydroguanosine 5'-triphosphate + H2O <=> Precursor Z + Diphosphate (R11372, EC 4.6.1.17). Catalysed by cyclic pyranopterin monophosphate synthase: moaC (SLIV_21790).
Step 3: Precursor Z <=> Molybdopterin. Precursor Z + 2 Thiocarboxy-[sulfur-carrier protein] <=> Molybdopterin + 2 Sulfur-carrier protein (R09395, EC 2.8.1.12). Catalysed by molybdopterin synthase catalytic subunit: SLIV_12375.
Step 4: Molybdopterin <=> Adenylated molybdopterin. Reaction R09726. No gene is listed for this step.
Step 5: Adenylated molybdopterin <=> Molybdoenzyme molybdenum cofactor. Adenylated molybdopterin + Molybdate <=> Molybdoenzyme molybdenum cofactor + AMP + H2O (R09735, EC 2.10.1.1). Catalysed by molybdopterin molybdotransferase: SLIV_19140, SLIV_21785.

[Reaction sequence 78 (genes listed for only part of it)]
Step 1: L-Glutamate + L-Cysteine <=> gamma-L-Glutamyl-L-cysteine. ATP + L-Glutamate + L-Cysteine <=> ADP + Orthophosphate + gamma-L-Glutamyl-L-cysteine (R00894, EC 6.3.2.2). Catalysed by glutamate---cysteine ligase: SLIV_33380; glutamate---cysteine ligase / carboxylate-amine ligase: SLIV_02640.
Step 2: New starting compound: L-Histidine <=> Hercynine. L-Histidine + 3 S-Adenosyl-L-methionine + H+ <=> Hercynine + 3 S-Adenosyl-L-homocysteine (R01169, EC 2.1.1.44). Catalysed by L-histidine Nalpha-methyltransferase: egtD (SLIV_33365).
Step 3: gamma-L-Glutamyl-L-cysteine + Hercynine <=> gamma-L-Glutamyl-S-(hercyn-2-yl)-L-cysteine S-oxide. Hercynine + gamma-L-Glutamyl-L-cysteine + Oxygen <=> gamma-L-Glutamyl-S-(hercyn-2-yl)-L-cysteine S-oxide + H2O (R11013, EC 1.14.99.50). Catalysed by gamma-glutamyl hercynylcysteine S-oxide synthase: egtB (SLIV_33375).
Step 4: gamma-L-Glutamyl-S-(hercyn-2-yl)-L-cysteine S-oxide <=> S-(Hercyn-2-yl)-L-cysteine S-oxide. gamma-L-Glutamyl-S-(hercyn-2-yl)-L-cysteine S-oxide + H2O <=> S-(Hercyn-2-yl)-L-cysteine S-oxide + L-Glutamate (R11021, EC 3.5.1.118). Catalysed by gamma-glutamyl hercynylcysteine S-oxide hydrolase: SLIV_33370.
Step 5: S-(Hercyn-2-yl)-L-cysteine S-oxide <=> Ergothioneine. Reaction R11023. No gene is listed for this step.

[Reaction sequence 79]
Step 1: Chorismate <=> Prephenate (R01715, EC 5.4.99.5). Catalysed by chorismate mutase: SLIV_27615; chorismate mutase: SLIV_14445; chorismate mutase: SLIV_28930.
Step 2: Prephenate <=> Phenylpyruvate. Prephenate <=> Phenylpyruvate + H2O + CO2 (R01373, EC 4.2.1.51). Catalysed by prephenate dehydratase: pheA (SLIV_18510).
Step 3: Phenylpyruvate <=> L-Phenylalanine. L-Phenylalanine + 2-Oxoglutarate <=> Phenylpyruvate + L-Glutamate (R00694, EC 2.6.1.1, 2.6.1.9). Catalysed by aspartate aminotransferase: aspC; histidinol-phosphate aminotransferase: pat, hisC, SLIV_28420.

[Reaction sequence 80 (genes listed for only part of it)]
Step 1: L-Methionine <=> S-Adenosyl-L-methionine. Orthophosphate + Diphosphate + S-Adenosyl-L-methionine <=> ATP + L-Methionine + H2O (R00177, EC 2.5.1.6). Catalysed by S-adenosylmethionine synthetase: metK (SLIV_30390).
Step 2: S-Adenosyl-L-methionine <=> S-Adenosyl-L-homocysteine. Reaction R04858. No gene is listed for this step.
Step 3: S-Adenosyl-L-homocysteine <=> L-Homocysteine. S-Adenosyl-L-homocysteine + H2O <=> Adenosine + L-Homocysteine (R00192, EC 3.13.2.1). Catalysed by adenosylhomocysteinase: SLIV_08495, ahcY (SLIV_22580).
Step 4: L-Serine + L-Homocysteine <=> L-Cystathionine. Reaction R01290 (cbs), as in step 1 of reaction sequence 52.

[Reaction sequence 81 (genes listed for only part of it)]
Step 1: Tetrahydrofolate <=> 5,10-Methylenetetrahydrofolate. 5,10-Methylenetetrahydrofolate + Glycine + H2O <=> Tetrahydrofolate + L-Serine (R00945, EC 2.1.2.1). Catalysed by glycine hydroxymethyltransferase: glyA1 (SLIV_11155), glyA2 (SLIV_11670), glyA3 (SLIV_14185).
Step 2: 5,10-Methylenetetrahydrofolate <=> 5,10-Methenyltetrahydrofolate. 5,10-Methylenetetrahydrofolate + NADP+ <=> 5,10-Methenyltetrahydrofolate + NADPH (R01220, EC 1.5.1.5). Catalysed by methylenetetrahydrofolate dehydrogenase (NADP+) / methenyltetrahydrofolate cyclohydrolase: folD (SLIV_14250).
Step 3: 5,10-Methenyltetrahydrofolate <=> 10-Formyltetrahydrofolate. 5,10-Methenyltetrahydrofolate + H2O <=> 10-Formyltetrahydrofolate + H+ (R01655, EC 3.5.4.9). Catalysed by methylenetetrahydrofolate dehydrogenase (NADP+) / methenyltetrahydrofolate cyclohydrolase: folD.
Step 4: 10-Formyltetrahydrofolate <=> Tetrahydrofolate. Reaction R00943. No gene is listed for this step.

[Reaction sequence 82 (genes listed for only part of it)]
Step 1: L-Histidine <=> Urocanate. L-Histidine <=> Urocanate + Ammonia (R01168, EC 4.3.1.3). Catalysed by histidine ammonia-lyase: hutH (SLIV_13715).
Step 2: Urocanate <=> 4-Imidazolone-5-propanoate. 4-Imidazolone-5-propanoate <=> Urocanate + H2O (R02914, EC 4.2.1.49). Catalysed by urocanate hydratase: hutU (SLIV_22330).
Step 3: 4-Imidazolone-5-propanoate <=> N-Formimino-L-glutamate. 4-Imidazolone-5-propanoate + H2O <=> N-Formimino-L-glutamate (R02288, EC 3.5.2.7). Catalysed by imidazolonepropionase: hutI (SLIV_22345).
Step 4: N-Formimino-L-glutamate <=> N-Formyl-L-glutamate. Reaction R02286. No gene is listed for this step.
Step 5: N-Formyl-L-glutamate <=> L-Glutamate. Reaction R00525. No gene is listed for this step.

[Reaction sequence 83 (genes listed for only part of it)]
Step 1: Pyruvate <=> (R)-2-Methylmalate. Reaction R07399. No gene is listed for this step.
Step 2: (R)-2-Methylmalate <=> 2-Methylmaleate. (R)-2-Methylmalate <=> 2-Methylmaleate + H2O (R03896, EC 4.2.1.35). Catalysed by 3-isopropylmalate/(R)-2-methylmalate dehydratase large subunit: leuC; 3-isopropylmalate/(R)-2-methylmalate dehydratase small subunit: leuD.
Step 3: 2-Methylmaleate <=> D-erythro-3-Methylmalate. 2-Methylmaleate + H2O <=> D-erythro-3-Methylmalate (R03898, EC 4.2.1.35). Catalysed by 3-isopropylmalate/(R)-2-methylmalate dehydratase large subunit: leuC; 3-isopropylmalate/(R)-2-methylmalate dehydratase small subunit: leuD.
Step 4: D-erythro-3-Methylmalate <=> 2-Oxobutanoate. 2-Oxobutanoate + CO2 + NADH + H+ <=> D-erythro-3-Methylmalate + NAD+ (R00994, EC 1.1.1.85). Catalysed by 3-isopropylmalate dehydrogenase: leuB.

[Reaction sequence 84 (genes listed for only part of it)]
Step 1: D-Glucose 1-phosphate <=> dTDP-glucose. Reaction R02328. No gene is listed for this step.
Step 2: dTDP-glucose <=> dTDP-4-oxo-6-deoxy-D-glucose. dTDP-glucose <=> dTDP-4-oxo-6-deoxy-D-glucose + H2O (R06513, EC 4.2.1.46). Catalysed by dTDP-glucose 4,6-dehydratase: SLIV_02455, SLIV_07240, strE (SLIV_34185).
Step 3: dTDP-4-oxo-6-deoxy-D-glucose <=> dTDP-4-dehydro-beta-L-rhamnose (R06514, EC 5.1.3.13). Catalysed by dTDP-4-dehydrorhamnose 3,5-epimerase: SLIV_35940.
Step 4: dTDP-4-dehydro-beta-L-rhamnose <=> dTDP-L-rhamnose. dTDP-L-rhamnose + NADP+ <=> dTDP-4-dehydro-beta-L-rhamnose + NADPH + H+ (R02777, EC 1.1.1.133). Catalysed by dTDP-4-dehydrorhamnose reductase: SLIV_03315.

[Reaction sequence 85 (genes listed for only part of it)]
Step 1: 5-(2-Hydroxyethyl)-4-methylthiazole <=> 4-Methyl-5-(2-phosphooxyethyl)thiazole. Reaction R04448. No gene is listed for this step.
Step 2: New starting compound: 4-Amino-5-hydroxymethyl-2-methylpyrimidine <=> 4-Amino-2-methyl-5-(phosphooxymethyl)pyrimidine. ATP + 4-Amino-5-hydroxymethyl-2-methylpyrimidine <=> ADP + 4-Amino-2-methyl-5-(phosphooxymethyl)pyrimidine (R03471, EC 2.7.1.49). Catalysed by hydroxymethylpyrimidine/phosphomethylpyrimidine kinase: thiD.
Step 3: 4-Amino-2-methyl-5-(phosphooxymethyl)pyrimidine <=> 4-Amino-5-hydroxymethyl-2-methylpyrimidine diphosphate. Reaction R04509 (thiD), as in step 7 of reaction sequence 69.
Step 4: 4-Amino-5-hydroxymethyl-2-methylpyrimidine diphosphate + 4-Methyl-5-(2-phosphooxyethyl)thiazole <=> Thiamin monophosphate. 4-Amino-5-hydroxymethyl-2-methylpyrimidine diphosphate + 4-Methyl-5-(2-phosphooxyethyl)thiazole <=> Diphosphate + Thiamin monophosphate (R03223, EC 2.5.1.3). Catalysed by thiamine-phosphate pyrophosphorylase: thiE.

[Reaction sequence 86 (genes listed for only part of it)]
Step 1: L-Arginine <=> Agmatine. L-Arginine <=> Agmatine + CO2 (R00566, EC 4.1.1.19). Catalysed by arginine decarboxylase: SLIV_02740.
Step 2: Agmatine <=> Putrescine. Reaction R01157. No gene is listed for this step.
Step 3: New starting compound: S-Adenosyl-L-methionine <=> S-Adenosylmethioninamine. Reaction R00178. No gene is listed for this step.
Step 4: S-Adenosylmethioninamine + Putrescine <=> Spermidine. S-Adenosylmethioninamine + Putrescine <=> 5'-Methylthioadenosine + Spermidine (R01920, EC 2.5.1.16). Catalysed by spermidine synthase: speE2 (SLIV_20015), speE1 (SLIV_25425).

[Reaction sequence 87 (genes listed for only part of it)]
Step 1: Toluene <=> Benzyl alcohol. Reaction R02550. No gene is listed for this step.
Step 2: Benzyl alcohol <=> Benzaldehyde. Benzyl alcohol + NAD+ <=> Benzaldehyde + NADH + H+ (R01763, EC 1.1.1.90). Catalysed by aryl-alcohol dehydrogenase: SLIV_04610, SLIV_06215, SLIV_32875.
Step 3: Benzaldehyde <=> Benzoate. Benzaldehyde + NAD+ + H2O <=> Benzoate + NADH + H+ (R01419, EC 1.2.1.28). Catalysed by benzaldehyde dehydrogenase (NAD): xylC.

[Reaction sequence 88]
Step 1: Starch <=> D-Glucose 1-phosphate. Starch + Orthophosphate <=> Amylose + D-Glucose 1-phosphate (R02111, EC 2.4.1.1). Catalysed by glycogen phosphorylase: glgP (SLIV_11285); 4-alpha-glucanotransferase: SLIV_24430.
Step 2: D-Glucose 1-phosphate <=> D-Glucose 6-phosphate (R08639, EC 5.4.2.2). Catalysed by phosphoglucomutase: celB.

[Reaction sequence 89 (genes listed for only part of it)]
Step 1: Sedoheptulose 7-phosphate <=> D-glycero-alpha-D-manno-Heptose 7-phosphate (R09769, EC 5.3.1.28). Catalysed by D-sedoheptulose 7-phosphate isomerase: gmhA.
Step 2: D-glycero-alpha-D-manno-Heptose 7-phosphate <=> D-glycero-alpha-D-manno-Heptose 1,7-bisphosphate. Reaction R09770. No gene is listed for this step.
Step 3: D-glycero-alpha-D-manno-Heptose 1,7-bisphosphate <=> D-glycero-alpha-D-manno-Heptose 1-phosphate. D-glycero-alpha-D-manno-Heptose 1,7-bisphosphate + H2O <=> D-glycero-alpha-D-manno-Heptose 1-phosphate + Orthophosphate (R09771, EC 3.1.3.83). Catalysed by D-glycero-D-manno-heptose 1,7-bisphosphate phosphatase: SLIV_07225.

The pathway described above: Metabolic pathways - Streptomyces lividans
KEGG pathway slv01100
